Pathway: Arginine and proline metabolism - Arthrobacter sp. ERGS1:01
KEGG pathway are00330
Organism: Arthrobacter sp. ERGS1:01 (Prokaryotes > Bacteria > Actinomycetota > Arthrobacter)
Derived from the reference map by orthology, which does not show that the pathway is active here.
Class: Metabolism > Amino acid metabolism

[Proline degradation, proline => glutamate (module M00970, complete in this genome)]
Step 1: L-Proline => (S)-1-Pyrroline-5-carboxylate. L-Proline + Quinone <=> (S)-1-Pyrroline-5-carboxylate + Hydroquinone (R01253, EC 1.5.5.2). Catalysed by proline dehydrogenase: AL755_21580; RHH-type transcriptional regulator, proline utilization regulon repressor / proline dehydrogenase / delta 1-pyrroline-5-carboxylate dehydrogenase: AL755_19200.
Step 2: (S)-1-Pyrroline-5-carboxylate <=> L-Glutamate 5-semialdehyde. L-Glutamate 5-semialdehyde <=> (S)-1-Pyrroline-5-carboxylate + H2O (R03314). Non-enzymatic.
Step 3: L-Glutamate 5-semialdehyde => L-Glutamate. L-Glutamate 5-semialdehyde + NADP+ + H2O <=> L-Glutamate + NADPH + H+ (R13148, EC 1.2.1.88). Catalysed by RHH-type transcriptional regulator, proline utilization regulon repressor / proline dehydrogenase / delta 1-pyrroline-5-carboxylate dehydrogenase: AL755_19200.

[Proline metabolism (module M00972, partly present)]
Step 1: L-Ornithine <=> L-Glutamate 5-semialdehyde. Reaction R00667. No gene is listed for this step.
Step 2: L-Glutamate 5-semialdehyde <=> (S)-1-Pyrroline-5-carboxylate. L-Glutamate 5-semialdehyde <=> (S)-1-Pyrroline-5-carboxylate + H2O (R03314). Non-enzymatic.
Step 3: (S)-1-Pyrroline-5-carboxylate <=> L-Proline. L-Proline + NAD+ <=> (S)-1-Pyrroline-5-carboxylate + NADH + H+ (R01248, EC 1.5.1.2). Catalysed by pyrroline-5-carboxylate reductase: AL755_19970. Alternatively: L-Proline + NADP+ <=> (S)-1-Pyrroline-5-carboxylate + NADPH + H+ (R01251, EC 1.5.1.2). Catalysed by pyrroline-5-carboxylate reductase: AL755_19970.
Step 4: L-Proline => (S)-1-Pyrroline-5-carboxylate. Reaction R01253 (AL755_21580, AL755_19200), as in step 1 of module M00970.

[Further reactions]
- N4-Acetylaminobutanal => 4-Acetamidobutanoate. N4-Acetylaminobutanal + NAD+ + H2O <=> 4-Acetamidobutanoate + NADH + H+ (R05050, EC 1.2.1.3). Catalysed by aldehyde dehydrogenase (NAD+): AL755_12735, AL755_04085.
- gamma-Glutamyl-gamma-aminobutyraldehyde => 4-(L-gamma-Glutamylamino)butanoate. gamma-Glutamyl-gamma-aminobutyraldehyde + NAD+ + H2O <=> 4-(L-gamma-Glutamylamino)butanoate + NADH + H+ (R07417, EC 1.2.1.99). Catalysed by 4-(gamma-glutamylamino)butanal dehydrogenase: AL755_03965.
- gamma-Glutamyl-gamma-aminobutyraldehyde => 4-(L-gamma-Glutamylamino)butanoate. gamma-Glutamyl-gamma-aminobutyraldehyde + NADP+ + H2O <=> 4-(L-gamma-Glutamylamino)butanoate + NADPH + H+ (R07418, EC 1.2.1.99). Catalysed by 4-(gamma-glutamylamino)butanal dehydrogenase: AL755_03965.
- L-Glutamate => L-Glutamyl 5-phosphate. ATP + L-Glutamate <=> ADP + L-Glutamyl 5-phosphate (R00239, EC 2.7.2.11). Catalysed by glutamate 5-kinase: AL755_12865.
- 4-Guanidinobutanamide => 4-Guanidinobutanoate. 4-Guanidinobutanamide + H2O <=> 4-Guanidinobutanoate + Ammonia (R03180, EC 3.5.1.4). Catalysed by amidase: AL755_00840.
- 5-Guanidino-2-oxopentanoate => 4-Guanidinobutanal. 5-Guanidino-2-oxopentanoate <=> 4-Guanidinobutanal + CO2 (R03178, EC 4.1.1.75). Catalysed by 5-guanidino-2-oxopentanoate decarboxylase: AL755_01895.
- Agmatine => N-Carbamoylputrescine. Agmatine + H2O <=> N-Carbamoylputrescine + Ammonia (R01416, EC 3.5.3.12). Catalysed by agmatine deiminase: AL755_19455, AL755_00825.
- Putrescine => 4-Aminobutyraldehyde. Putrescine + Oxygen + H2O <=> 4-Aminobutyraldehyde + Ammonia + Hydrogen peroxide (R01151, EC 1.4.3.10). Catalysed by putrescine oxidase: AL755_00440.
- 4-Aminobutyraldehyde => 4-Aminobutanoate. 4-Aminobutyraldehyde + NADP+ + H2O <=> 4-Aminobutanoate + NADPH + H+ (R01986, EC 1.2.1.3). Catalysed by aldehyde dehydrogenase (NAD+): AL755_12735, AL755_04085.
- 4-Aminobutyraldehyde => 4-Aminobutanoate. 4-Aminobutyraldehyde + NAD+ + H2O <=> 4-Aminobutanoate + NADH + H+ (R02549, EC 1.2.1.19, 1.2.1.3). Catalysed by aldehyde dehydrogenase (NAD+): AL755_12735, AL755_04085; aminobutyraldehyde dehydrogenase: AL755_17810.
- L-Glutamate 5-semialdehyde => L-Glutamate. L-Glutamate 5-semialdehyde + NAD+ + H2O <=> L-Glutamate + NADH + H+ (R00245, EC 1.2.1.88). Catalysed by RHH-type transcriptional regulator, proline utilization regulon repressor / proline dehydrogenase / delta 1-pyrroline-5-carboxylate dehydrogenase: AL755_19200.
- (S)-1-Pyrroline-5-carboxylate => L-Glutamate. (S)-1-Pyrroline-5-carboxylate + NAD+ + 2 H2O <=> L-Glutamate + NADH + H+ (R00707, EC 1.2.1.88). Catalysed by RHH-type transcriptional regulator, proline utilization regulon repressor / proline dehydrogenase / delta 1-pyrroline-5-carboxylate dehydrogenase: AL755_19200.
- L-1-Pyrroline-3-hydroxy-5-carboxylate => Hydroxyproline. Hydroxyproline + NAD+ <=> L-1-Pyrroline-3-hydroxy-5-carboxylate + NADH + H+ (R03291, EC 1.5.1.2). Catalysed by pyrroline-5-carboxylate reductase: AL755_19970.
- L-1-Pyrroline-3-hydroxy-5-carboxylate => Hydroxyproline. Hydroxyproline + NADP+ <=> L-1-Pyrroline-3-hydroxy-5-carboxylate + NADPH + H+ (R03293, EC 1.5.1.2). Catalysed by pyrroline-5-carboxylate reductase: AL755_19970.
- L-4-Hydroxyglutamate semialdehyde => L-erythro-4-Hydroxyglutamate. L-erythro-4-Hydroxyglutamate + NADH + H+ <=> L-4-Hydroxyglutamate semialdehyde + NAD+ + H2O (R05051, EC 1.2.1.88). Catalysed by RHH-type transcriptional regulator, proline utilization regulon repressor / proline dehydrogenase / delta 1-pyrroline-5-carboxylate dehydrogenase: AL755_19200.
- L-erythro-4-Hydroxyglutamate => (4R)-4-Hydroxy-2-oxoglutarate. L-erythro-4-Hydroxyglutamate + 2-Oxoglutarate <=> (4R)-4-Hydroxy-2-oxoglutarate + L-Glutamate (R05052, EC 2.6.1.1). Catalysed by aspartate aminotransferase: AL755_21145, AL755_18860.
- L-1-Pyrroline-3-hydroxy-5-carboxylate => L-erythro-4-Hydroxyglutamate. L-1-Pyrroline-3-hydroxy-5-carboxylate + NAD+ + 2 H2O <=> L-erythro-4-Hydroxyglutamate + NADH + H+ (R04444, EC 1.2.1.88). Catalysed by RHH-type transcriptional regulator, proline utilization regulon repressor / proline dehydrogenase / delta 1-pyrroline-5-carboxylate dehydrogenase: AL755_19200.
- L-1-Pyrroline-3-hydroxy-5-carboxylate => L-erythro-4-Hydroxyglutamate. L-1-Pyrroline-3-hydroxy-5-carboxylate + NADP+ + 2 H2O <=> L-erythro-4-Hydroxyglutamate + NADPH + H+ (R04445, EC 1.2.1.88). Catalysed by RHH-type transcriptional regulator, proline utilization regulon repressor / proline dehydrogenase / delta 1-pyrroline-5-carboxylate dehydrogenase: AL755_19200.
- L-Proline <=> D-Proline (R01255, EC 5.1.1.4). Catalysed by proline racemase: AL755_00475, AL755_00495.

[Other genes on the map]
- AL755_04920: agmatinase [K25365; EC 3.5.3.7, 3.5.3.10]
- AL755_17820: agmatinase [K25365; EC 3.5.3.7, 3.5.3.10]

[Modules complete in this genome]
- Proline degradation, proline => glutamate (M00970)
